Membrane Metabolism in an organism or community that the file does not name
Subsystem of NT5037 (franciscozorrilla/melanie_screen_GEMs), a genome-scale metabolic model of an organism or community that the file does not name. It holds 9 reactions.
The model file names no subsystems; reactions are grouped by the subsystem or pathway that their identifiers have in BiGG, VMH, KEGG or MetaCyc, so a group may be only a fragment of its pathway.

reaction | equation | compartment | EC | gene rule | PMID
FASm220 | 3 H+ + (S)-Methylmalonyl-CoA + 2 Nicotinamide adenine dinucleotide phosphate - reduced + Arachidic acid -> CO2 + Coenzyme A + H2O + 2 Nicotinamide adenine dinucleotide phosphate + Methyl behenic acid | cytosol | - | - | -
FASm240 | 3 H+ + (S)-Methylmalonyl-CoA + 2 Nicotinamide adenine dinucleotide phosphate - reduced + Methyl behenic acid -> CO2 + Coenzyme A + H2O + 2 Nicotinamide adenine dinucleotide phosphate + Dimethyl lignoceric acid | cytosol | - | - | -
FASm260 | 3 H+ + (S)-Methylmalonyl-CoA + 2 Nicotinamide adenine dinucleotide phosphate - reduced + Dimethyl lignoceric acid -> CO2 + Coenzyme A + H2O + 2 Nicotinamide adenine dinucleotide phosphate + Tri-methyl hexacosanoate | cytosol | - | - | -
FASm280 | 3 H+ + (S)-Methylmalonyl-CoA + 2 Nicotinamide adenine dinucleotide phosphate - reduced + Tri-methyl hexacosanoate -> CO2 + Coenzyme A + H2O + 2 Nicotinamide adenine dinucleotide phosphate + Tetra-methyl octacosanoate | cytosol | - | - | -
PDIMAS | 2 H+ + 2 Tetra-methyl octacosanoate + Phthiocerol A -> 2 H2O + Phthiocerol dimycocerosate A (Mtb) | cytosol | - | - | -
PREPTHS | 14 H+ + 2 Malonyl-CoA + 2 (S)-Methylmalonyl-CoA + 10 Nicotinamide adenine dinucleotide phosphate - reduced + Eicosanoyl-ACP (n-C20:0) -> 2 CO2 + 4 Coenzyme A + 5 H2O + 10 Nicotinamide adenine dinucleotide phosphate + Phthiocerol precursor bound ACP | cytosol | - | - | -
PREPHACPH | H2O + Phthiocerol precursor bound ACP -> Acyl carrier protein + H+ + Phthiocerol precursor | cytosol | - | - | -
PHTHDLS | H+ + Phthiocerol precursor -> CO2 + Phthiodolone | cytosol | - | - | -
PHTHS | S-Adenosyl-L-methionine + Nicotinamide adenine dinucleotide phosphate - reduced + Phthiodolone -> S-Adenosyl-L-homocysteine + Nicotinamide adenine dinucleotide phosphate + Phthiocerol A | cytosol | - | - | -